Pentose and glucuronate interconversions in Enterococcus faecalis RMC65
Subsystem of AGORA2 Enterococcus faecalis RMC65, a genome-scale metabolic model of Enterococcus faecalis RMC65, version 2.01. It holds 6 reactions and 8 genes.

1. L-arabinitol:NADP oxidoreductase, EC 1.1.1.21
   L-arabinitol + NADP+ <=> L-arabinose + H+ + NADPH  (cytosol)
   Genes: WOM_RS05495 or WOM_RS08700
   MetaNetX MNXR757

2. D-mannonate hydrolyase, EC 4.2.1.8
   D-Mannonate => 2-Dehydro-3-deoxy-D-gluconate + H2O  (cytosol)
   Genes: WOM_RS16760
   MetaNetX MNXR3617

3. 2-dehydro-3-deoxygluconokinase, EC 2.7.1.178, 2.7.1.45
   2-Dehydro-3-deoxy-D-gluconate + ATP => 2-Dehydro-3-deoxy-D-gluconate 6-phosphate + ADP + H+  (cytosol)
   Genes: WOM_RS05230

4. L-ribulose-5-phosphate 3-epimerase, EC 5.1.3.22, 5.-.-.-
   L-Ribulose 5-phosphate <=> L-Xylulose 5-phosphate  (cytosol)
   Genes: 1169308.3.1359_38.peg or 1169308.3.2627_38.peg
   MetaNetX MNXR5347

5. L-ribulose-phosphate 4-epimerase, EC 5.1.3.4
   L-Ribulose 5-phosphate <=> D-xylulose 5-phosphate(2-)  (cytosol)
   Genes: WOM_RS08670
   MetaNetX MNXR4588

6. Rhamnulokinase, EC 2.7.1.5
   ATP + L-xylulose <=> ADP + H+ + L-Xylulose 1-phosphate  (cytosol)
   Genes: WOM_RS05275
   MetaNetX MNXR73818